Path2Models BMID000000141539: Lysine biosynthesis
Organism: Desulfurococcus kamchatkensis (strain 1221n / DSM 18924)
5 reactions and 7 genes.
The model assigns no subsystems; reactions are grouped by the KEGG pathway of their KEGG reaction, so a group may be only a fragment of its pathway. Arrows are two-way because the pipeline did not curate directions.

1. L-aspartate-4-semialdehyde hydro-lyase [adding pyruvate and cyclizing; (2S,4S)-4-hydroxy-2,3,4,5-tetrahydrodipicolinate-forming], EC 4.3.3.-, 4.3.3.7
   pyruvate + L-aspartate 4-semialdehyde <-> H(+) + H2O + (4S)-4-hydroxy-2,3,4,5-tetrahydro-(2S)-dipicolinate  (intracellular)
   Genes: DKAM_RS05300 [DKAM_1098]

2. N-Succinyl-LL-2,6-diaminoheptanedioate amidohydrolase, EC 3.5.1.18
   succinate(2-) + (2S,6S)-2,6-diaminopimelic acid dizwitterion <-> N-(3-carboxylatopropionyl)-LL-2,6-diaminopimelate(2-) + H2O  (intracellular)
   Genes: DKAM_RS03000 [DKAM_0629] or DKAM_RS04545 [DKAM_0957] or MetaCyc_GHYH_636_MONOMER

3. L-2-aminoadipate:2-oxoglutarate aminotransferase, EC 2.6.1.39
   2-oxoglutarate + L-2-aminoadipate <-> 2-oxoadipate(2-) + L-glutamate  (intracellular)
   Genes: DKAM_RS01830 [DKAM_0386]

4. meso-2,6-diaminoheptanedioate carboxy-lyase (L-lysine-forming), EC 4.1.1.20
   H(+) + meso-2,6-diaminopimelic acid dizwitterion <-> CO(2) + L-lysinium(1+)  (intracellular)
   Genes: MetaCyc_GHYH_658_MONOMER

5. ATP:L-aspartate 4-phosphotransferase, EC 2.7.2.4
   ATP + L-aspartate(1-) <-> 4-phosphonato-L-aspartic acid(2-) + ADP  (intracellular)
   Genes: MetaCyc_GHYH_1494_MONOMER

Genes: DKAM_RS05300, DKAM_RS03000, DKAM_RS04545, MetaCyc_GHYH_636_MONOMER, DKAM_RS01830, MetaCyc_GHYH_658_MONOMER, MetaCyc_GHYH_1494_MONOMER